One subsystem of Lactobacillus plantarum strain RI-511 (Tjmoutinho/Lactobacillus), a genome-scale metabolic model of Lactiplantibacillus plantarum: 7 reactions and 5 genes.
The model file names no subsystems; reactions are grouped by the subsystem or pathway that their identifiers have in BiGG, VMH, KEGG or MetaCyc, so a group may be only a fragment of its pathway.

1. UDP-N-acetylmuramoyl-L-alanyl-D-glutamate:L-lysine gamma-ligase (ADP-forming), EC 6.3.2.7
   ATP + L-Lysine + UDP-N-acetylmuramoyl-L-alanyl-D-glutamate <-> ADP + Phosphate + H+ + UDP-N-acetylmuramoyl-L-alanyl-D-glutamyl-L-lysine  (cytosol)
   Genes: 1590_._374_._peg_._2205

2. Undecaprenyl-diphosphate phosphohydrolase, EC 3.6.1.27
   H2O + Bactoprenyl diphosphate -> Phosphate + 2 H+ + Undecaprenylphosphate  (cytosol)
   Genes: 1590_._374_._peg_._524

3. UDPMurAc(oyl-L-Ala-D-gamma-Glu-L-Lys-D-Ala-D-Ala):undecaprenyl-phosphate phospho-N-acetylmuramoyl-pentapeptide-transferase, EC 2.7.8.13
   Undecaprenylphosphate + UDPMurAc(oyl-L-Ala-D-gamma-Glu-L-Lys-D-Ala-D-Ala) <-> UMP + MurAc(oyl-L-Ala-D-gamma-Glu-L-Lys-D-Ala-D-Ala)-diphospho- undecaprenol  (cytosol)
   Genes: 1590_._374_._peg_._2494

4. UDP-N-acetylmuramoyl-L-alanyl-gamma-D-glutamyl-meso-2,6-diaminopimeloyl-D-alanyl-D-alanine:undecaprenyl-phosphate phospho-N-acetylmuramoyl-pentapeptide-transferase, EC 2.7.8.13
   Undecaprenylphosphate + UDP-N-acetylmuramoyl-L-alanyl-D-glutamyl-6-carboxy-L-lysyl-D-alanyl- D-alanine <-> UMP + Undecaprenyl-diphospho-N-acetylmuramoyl-L-alanyl-D-glutamyl-meso-2-6-diaminopimeloyl-D-alanyl-D-alanine  (cytosol)
   Genes: 1590_._374_._peg_._2494

5. UDP-N-acetyl-D-glucosamine:undecaprenyl-diphospho-N-acetylmuramoyl-L-alanyl-gamma-D-glutamyl-meso-2,6-diaminopimeloyl-D-alanyl-D-alanine 4-beta-N-acetylglucosaminlytransferase, EC 2.4.1.227
   UDP-N-acetylglucosamine + Undecaprenyl-diphospho-N-acetylmuramoyl-L-alanyl-D-glutamyl-meso-2-6-diaminopimeloyl-D-alanyl-D-alanine <-> UDP + Undecaprenyl-diphospho-N-acetylmuramoyl--N-acetylglucosamine-L-ala-D-glu-meso-2-6-diaminopimeloyl-D-ala-D-ala  (cytosol)
   Genes: 1590_._374_._peg_._2496

6. UDP-N-acetyl-D-glucosamine:N-acetyl-alpha-D-muramyl(oyl-L-Ala-gamma-D-Glu-L-Lys-D-Ala-D-Ala)-diphosphoundecaprenol 4-beta-N-acetylglucosaminlytransferase, EC 2.4.1.227
   UDP-N-acetylglucosamine + MurAc(oyl-L-Ala-D-gamma-Glu-L-Lys-D-Ala-D-Ala)-diphospho- undecaprenol <-> UDP + Undecaprenyl-diphospho-N-acetylmuramoyl-(N-acetylglucosamine)-L-alanyl-gamma-D-glutamyl-L-lysyl-D-alanyl-D-alanine  (cytosol)
   Genes: 1590_._374_._peg_._2496

7. Undecaprenyl-diphospho-N-acetylmuramoyl-(N-acetylglucosamine)-L-alanyl-gamma-D-glutamyl-L-lysyl-D-alanyl-D-alanine:ammonia ligase (ADP-forming), EC 6.3.5.-
   ATP + NH3 + Undecaprenyl-diphospho-N-acetylmuramoyl-(N-acetylglucosamine)-L-alanyl-gamma-D-glutamyl-L-lysyl-D-alanyl-D-alanine -> ADP + Phosphate + H+ + Undecaprenyl-diphospho-N-acetylmuramoyl-(N-acetylglucosamine)-L-alanyl-D-isoglutaminyl-L-lysyl-D-alanyl-D-alanine  (cytosol)
   Genes: 1590_._374_._peg_._2195

Subsystem: Peptidoglycan biosynthesis